One subsystem of filtered-Reactions.tbl (DriesClose/Validation-PaRMMoSaHN), a genome-scale metabolic model of an organism or community that the file does not name: 3 reactions and 3 genes.

reaction | equation | compartment | EC | gene rule | PMID
pyruvate ferredoxin oxidoreductase | CO2 + H+ + Acetyl-CoA + 2 Reducedferredoxin ⇌ Pyruvate + CoA + 2 Oxidizedferredoxin | cytosol | 1.2.7.1, 1.2.7.2 | BPNJPA_04440 | -
PDH2 | Pyruvate + 2 H+ + CoA + FMN → CO2 + Acetyl-CoA + FMNH2 | cytosol | 1.2.7.1, 1.2.7.2 | BPNJPA_04440 | -
2-oxobutanoate:ferredoxin 2-oxidoreductase (CoA-propionylating) | CoA + 2-Oxobutyrate + 2 Oxidizedferredoxin → CO2 + H+ + Propionyl-CoA + 2 Reducedferredoxin | cytosol | 1.2.7.1, 1.2.7.2 | BPNJPA_01530 or BPNJPA_04975 | -

Subsystem: PWY-8275